Genome-scale model of Yarrowia lipolytica W29 (yhong075-sketch/iyali26_gem): Oxidative phosphorylation
Organism: Yarrowia lipolytica
10 reactions and 67 genes.

1. inorganic diphosphatase, EC 3.6.1.1
   H2O + diphosphate → 2 phosphate  (cytoplasm)
   Genes: YALI1_C16485g [YALI1C16485g] or COBRAProtein444 [YALI1F18105g]

2. inorganic diphosphatase, EC 3.6.1.1
   H2O + diphosphate → 2 phosphate  (mitochondria)
   Genes: YALI1_C16485g [YALI1C16485g] or COBRAProtein444 [YALI1F18105g]

3. NADH:ubiquinone oxidoreductase, EC 1.6.5.9
   NADH + ubiquinone-9 → NAD + ubiquinol-9  (mitochondria)
   Genes: NDH2 [YALI1F32476g] Closed in the default model.

4. FAD:ubiquinone oxidoreductase, EC 1.3.8.6
   ubiquinone-9 + FADH2 → ubiquinol-9 + FAD  (mitochondria)
   Genes: COBRAProtein984 [YALI1F31153g]

5. ATP synthase, EC 3.6.3.14, 7.1.2.2
   4 H+_p+1 [cytoplasm] + phosphate [mitochondria] + ADP [mitochondria] → H2O [mitochondria] + 4 H+_p+1 [mitochondria] + ATP [mitochondria]
   Genes: (COBRAProtein192 [YALI1M00260g] and COBRAProtein193 [YALI1M00267g] and COBRAProtein194 [YALI1M00318g] and COBRAProtein205 [YALI1F04433g] and COBRAProtein204 [YALI1F04110g] and COBRAProtein202 [YALI1D27826g] and COBRAProtein200 [YALI1D15734g] and COBRAProtein199 [YALI1D14639g] and COBRAProtein196 [YALI1B08885g] and COBRAProtein206 [YALI1F07384g] and COBRAProtein195 [YALI1B05364g] and COBRAProtein201 [YALI0D17490g] and COBRAProtein207 [YALI1F26967g] and COBRAProtein203 [YALI1E38131g]) or COBRAProtein198 [YALI1B28025g] or COBRAProtein197 [YALI1B15733g]

6. ferrocytochrome-c:hydrogen-peroxide oxidoreductase, EC 1.11.1.5
   2 ferrocytochrome c + hydrogen peroxide + 2 H+_p+1 → 2 ferricytochrome c + 2 H2O  (mitochondria)
   Genes: COBRAProtein2 [YALI1D11769g] and COBRAProtein312 [YALI1F27211g]

7. ubiquinol-9:cytochrome-c reductase (complex III), EC 7.1.1.8
   2 ferricytochrome c [mitochondria] + 2 H+_p+1 [mitochondria] + ubiquinol-9 [mitochondria] → 2 ferrocytochrome c [mitochondria] + 4 H+_p+1 [cytoplasm] + ubiquinone-9 [mitochondria]
   Genes: COBRAProtein324 [YALI1M00390g] and YALI1_A14736g [YALI1A14736g] and COBRAProtein330 [YALI1E40361g] and YALI1_A03322g [YALI1A03322g] and YALI1_F32010g [YALI1F32010g] and YALI1_B02487g [YALI1B02487g] and YALI1_C17100g [YALI1C17100g] and YALI1_F02758g [YALI1F02758g] and YALI1_A17570g [YALI1A17570g] and COBRAProtein332 [YALI1F12013g] and COBRAProtein2 [YALI1D11769g]

8. NADH dehydrogenase, cytosolic/mitochondrial, EC 1.6.5.9
   H+_p+1 [cytoplasm] + NADH [cytoplasm] + ubiquinone-9 [mitochondria] → NAD [cytoplasm] + ubiquinol-9 [mitochondria]
   Genes: NDH2 [YALI1F32476g]

9. ferrocytochrome-c:oxygen oxidoreductase, EC 1.7.2.1, 1.9.3.1
   8 H+_p+1 [mitochondria] + 4 ferrocytochrome c [mitochondria] + oxygen [mitochondria] → 4 H+_p+1 [cytoplasm] + 2 H2O [mitochondria] + 4 ferricytochrome c [mitochondria]
   Genes: COBRAProtein1048 [YALI1M00131g] and COBRAProtein314 [YALI1M00325g] and COBRAProtein313 [YALI1M00277g] and YALI1_E23635g [YALI1E23635g] and YALI1_F05089g [YALI1F05089g] and COBRAProtein316 [YALI1E12730g] and COBRAProtein317 [YALI1E15606g] and COBRAProtein323 [YALI0F04114g] and YALI1_E19902g [YALI1E19902g]

10. NADH:ubiquinone oxidoreductase, EC 1.6.5.9, 1.6.99.3, 7.1.1.2
   NADH [mitochondria] + ubiquinone-9 [mitochondria] + 4 H+_p+1 [mitochondria] → NAD [mitochondria] + ubiquinol-9 [mitochondria] + 4 H+_p+1 [cytoplasm]
   Genes: COBRAProtein508 [YALI1A21711g] and COBRAProtein509 [YALI1B00908g] and YALI1_B19507g [YALI1B19507g] and YALI1_B26679g [YALI1B26679g] and YALI1_C04281g [YALI1C04281g] and COBRAProtein513 [YALI1D00766g] and YALI1_D06302g [YALI1D06302g] and YALI1_D07089g [YALI1D07089g] and YALI1_D09203g [YALI1D09203g] and YALI1_D18037g [YALI1D18037g] and YALI1_D24109g [YALI1D24109g] and COBRAProtein518 [YALI1D32550g] and COBRAProtein520 [YALI1E27218g] and COBRAProtein521 [YALI1E37603g] and YALI1_F01456g [YALI1F01456g] and COBRAProtein523 [YALI1F03371g] and YALI1_F09003g [YALI1F09003g] and YALI1_F22993g [YALI1F22993g] and COBRAProtein526 [YALI1F24343g] and COBRAProtein528 [YALI1M00056g] and COBRAProtein529 [YALI1M00064g] and COBRAProtein530 [YALI1M00296g] and COBRAProtein531 [YALI1M00335g] and COBRAProtein532 [YALI1M00338r] and COBRAProtein533 [YALI1M00458g] and COBRAProtein534 [YALIfMp29]

Genes: COBRAProtein192, COBRAProtein193, COBRAProtein194, COBRAProtein205, COBRAProtein204, COBRAProtein202, COBRAProtein200, COBRAProtein199, COBRAProtein196, COBRAProtein206, COBRAProtein195, COBRAProtein201, COBRAProtein207, COBRAProtein203, COBRAProtein198, COBRAProtein197, COBRAProtein2, COBRAProtein312, COBRAProtein1048, COBRAProtein314, COBRAProtein313, YALI1_E23635g, YALI1_F05089g, COBRAProtein316, COBRAProtein317, COBRAProtein323, YALI1_E19902g, COBRAProtein324, YALI1_A14736g, COBRAProtein330, YALI1_A03322g, YALI1_F32010g, YALI1_B02487g, YALI1_C17100g, YALI1_F02758g, YALI1_A17570g, COBRAProtein332, YALI1_C16485g, COBRAProtein444, NDH2, COBRAProtein984, COBRAProtein508, COBRAProtein509, YALI1_B19507g, YALI1_B26679g, YALI1_C04281g, COBRAProtein513, YALI1_D06302g, YALI1_D07089g, YALI1_D09203g, YALI1_D18037g, YALI1_D24109g, COBRAProtein518, COBRAProtein520, COBRAProtein521, YALI1_F01456g, COBRAProtein523, YALI1_F09003g, YALI1_F22993g, COBRAProtein526, COBRAProtein528, COBRAProtein529, COBRAProtein530, COBRAProtein531, COBRAProtein532, COBRAProtein533, COBRAProtein534